Cardiolipin Biosynthesis CL(18:1(11Z)/18:1(11Z)/22:0/22:1(13Z)) (SMP0099592, PW100615)

Organism: Drosophila melanogaster
Category: Metabolite Pathway / Metabolic

Description
Cardiolipin (CL) is an important component of the inner mitochondrial membrane where it constitutes about 20% of the total lipid composition. It is essential for the optimal function of numerous enzymes that are involved in mitochondrial energy metabolism (Wikipedia). Cardiolipin biosynthesis occurs mainly in the mitochondria, but there also exists an alternative synthesis route for CDP-diacylglycerol that takes place in the endoplasmic reticulum. This second route may supplement this pathway. All membrane-localized enzymes are coloured dark green in the image. First, dihydroxyacetone phosphate (or glycerone phosphate) from glycolysis is used by the cytosolic enzyme glycerol-3-phosphate dehydrogenase [NAD(+)] to synthesize sn-glycerol 3-phosphate. Second, the mitochondrial outer membrane enzyme glycerol-3-phosphate acyltransferase esterifies an acyl-group to the sn-1 position of sn-glycerol 3-phosphate to form 1-acyl-sn-glycerol 3-phosphate (lysophosphatidic acid or LPA). Third, the enzyme 1-acyl-sn-glycerol-3-phosphate acyltransferase converts LPA into phosphatidic acid (PA or 1,2-diacyl-sn-glycerol 3-phosphate) by esterifying an acyl-group to the sn-2 position of the glycerol backbone. PA is then transferred to the inner mitochondrial membrane to continue cardiolipin synthesis. Fourth, magnesium-dependent phosphatidate cytidylyltransferase catalyzes the conversion of PA into CDP-diacylglycerol. Fifth, CDP-diacylglycerol--glycerol-3-phosphate 3-phosphatidyltransferase synthesizes phosphatidylglycerophosphate (PGP). Sixth, phosphatidylglycerophosphatase and protein-tyrosine phosphatase dephosphorylates PGP to form phosphatidylglycerol (PG). Last, cardiolipin synthase catalyzes the synthesis of cardiolipin by transferring a phosphatidyl group from a second CDP-diacylglycerol to PG. It requires a divalent metal cation cofactor.

Steps
1. NADH + Dihydroxyacetone phosphate + Hydrogen Ion => NAD + Glycerol 3-phosphate; enzyme: Glycerol-3-phosphate dehydrogenase [NAD(+)], cytoplasmic (Gpdh)
2. Glycerol 3-phosphate + cis-Vaccenoyl-CoA => Coenzyme A + LPA(18:1(11Z)/0:0); enzyme: BcDNA.GH07066 (mino)
3. LPA(18:1(11Z)/0:0) + cis-Vaccenoyl-CoA => Coenzyme A + PA(18:1(11Z)/18:1(11Z)); enzyme: 1-acyl-sn-glycerol-3-phosphate acyltransferase (Agpat1)
4. Transport: PA(18:1(11Z)/18:1(11Z)) [Mitochondrial Outer Membrane] => PA(18:1(11Z)/18:1(11Z)) [Mitochondrial Inner Membrane]
5. Cytidine triphosphate + PA(18:1(11Z)/18:1(11Z)) => Pyrophosphate + CDP-DG(18:1(11Z)/18:1(11Z)); enzyme: Phosphatidate cytidylyltransferase (CdsA-RA); EC 2.7.7.41
6. CDP-DG(18:1(11Z)/18:1(11Z)) + Glycerol 3-phosphate => Cytidine monophosphate + PGP(18:1(11Z)/18:1(11Z)); enzyme: CDP-diacylglycerol--glycerol-3-phosphate 3-phosphatidyltransferase (PL D); EC 2.7.8.5
7. Water + PGP(18:1(11Z)/18:1(11Z)) => Phosphate + PG(18:1(11Z)/18:1(11Z)); enzyme: Phosphatidylglycerophosphatase and protein-tyrosine phosphatase 1 (PTPMT1)
8. CDP-DG(22:0/22:1(13Z)) + PG(18:1(11Z)/18:1(11Z)) => Cytidine monophosphate + CL(18:1(11Z)/18:1(11Z)/22:0/22:1(13Z)); enzyme: Probable cardiolipin synthase (CMP-forming) (CLS)

Linked pathways
Glycolysis via Dihydroxyacetone phosphate

Proteins
Phosphatidate cytidylyltransferase (CdsA-RA, B6IDT4); BcDNA.GH07066 (mino, Q9Y137); 1-acyl-sn-glycerol-3-phosphate acyltransferase (Agpat1, Q9VYJ4); Glycerol-3-phosphate dehydrogenase [NAD(+)], cytoplasmic (Gpdh, Q9VML0); CDP-diacylglycerol--glycerol-3-phosphate 3-phosphatidyltransferase (PL D, Q9VE36); Phosphatidylglycerophosphatase and protein-tyrosine phosphatase 1 (PTPMT1, Q9VCI6); Probable cardiolipin synthase (CMP-forming) (CLS, Q9VBN4)

Metabolites
CDP-DG(18:1(11Z)/18:1(11Z)); CDP-DG(22:0/22:1(13Z)); CL(18:1(11Z)/18:1(11Z)/22:0/22:1(13Z)); Coenzyme A; Cytidine monophosphate; Cytidine triphosphate; Dihydroxyacetone phosphate; Glycerol 3-phosphate; Hydrogen Ion; LPA(18:1(11Z)/0:0); NAD; NADH; PA(18:1(11Z)/18:1(11Z)); PG(18:1(11Z)/18:1(11Z)); PGP(18:1(11Z)/18:1(11Z)); Phosphate; Pyrophosphate; Water; cis-Vaccenoyl-CoA

References
PMID 21676256, PMID 22409430, PMID 21985965, PMID 10731132, PMID 12537568, PMID 12537572